Valine, leucine, and isoleucine metabolism in an organism or community that the file does not name
Subsystem of YT_bin_22_pep (JianfengLiu1/Biohydrogen_GEMs_iMeta), a genome-scale metabolic model of an organism or community that the file does not name. It holds 16 reactions and 15 genes.
The model file names no subsystems; reactions are grouped by the subsystem or pathway that their identifiers have in BiGG, VMH, KEGG or MetaCyc, so a group may be only a fragment of its pathway.

1. Dihydroxy-acid dehydratase (2,3-dihydroxy-3-methylbutanoate), EC 4.2.1.9
   (R)-2,3-Dihydroxy-3-methylbutanoate → 3-Methyl-2-oxobutanoate + H2O  (cytosol)
   Genes: YT_bin_22_GM003275 or YT_bin_22_GM003685

2. 2-isopropylmalate synthase, EC 2.3.3.13
   3-Methyl-2-oxobutanoate + Acetyl-CoA + H2O → 3-Carboxy-3-hydroxy-4-methylpentanoate + CoA + H+  (cytosol)
   Genes: YT_bin_22_GM003265 or YT_bin_22_GM003269

3. 2-isopropylmalate hydratase, EC 4.2.1.33
   2-Isopropylmaleate + H2O ⇌ 3-Carboxy-3-hydroxy-4-methylpentanoate  (cytosol)
   Genes: (YT_bin_22_GM001964 and YT_bin_22_GM003268) or (YT_bin_22_GM001967 and YT_bin_22_GM003268) or (YT_bin_22_GM003267 and YT_bin_22_GM003268)

4. Valine transaminase, EC 2.6.1.42, 2.6.1.6
   2-Oxoglutarate + L-Valine ⇌ 3-Methyl-2-oxobutanoate + L-Glutamate  (cytosol)
   Genes: YT_bin_22_GM003276

5. Valine-pyruvate aminotransferase, EC 2.6.1.66
   3-Methyl-2-oxobutanoate + L-Alanine ⇌ Pyruvate + L-Valine  (cytosol)
   Genes: YT_bin_22_GM003165

6. 2-aceto-2-hydroxybutanoate synthase, EC 2.2.1.6
   2-Oxobutanoate + H+ + Pyruvate → (S)-2-Aceto-2-hydroxybutanoate + CO2  (cytosol)
   Genes: YT_bin_22_GM003262 or YT_bin_22_GM003263 or (YT_bin_22_GM003262 and YT_bin_22_GM003263)

7. Ketol-acid reductoisomerase (2-Acetolactate), EC 1.1.1.86
   (S)-2-Aceto-2-hydroxybutanoate + H+ + NADPH ⇌ (R)-2,3-Dihydroxy-3-methylpentanoate + NADP+  (cytosol)

8. Dihydroxy-acid dehydratase (2,3-dihydroxy-3-methylpentanoate), EC 4.2.1.9
   (R)-2,3-Dihydroxy-3-methylpentanoate → (S)-3-Methyl-2-oxopentanoate + H2O  (cytosol)
   Genes: YT_bin_22_GM003275 or YT_bin_22_GM003685

9. Isoleucine transaminase, EC 2.6.1.42
   2-Oxoglutarate + L-Isoleucine ⇌ (S)-3-Methyl-2-oxopentanoate + L-Glutamate  (cytosol)
   Genes: YT_bin_22_GM003276

10. Leucine transaminase (irreversible), EC 2.6.1.42, 2.6.1.6, 2.6.1.67
   4-Methyl-2-oxopentanoate + L-Glutamate → 2-Oxoglutarate + L-Leucine  (cytosol)
   Genes: YT_bin_22_GM003276

11. Acetolactate synthase, EC 2.2.1.6
   H+ + 2 Pyruvate → (S)-2-Acetolactate + CO2  (cytosol)
   Genes: YT_bin_22_GM003262 or YT_bin_22_GM003263 or (YT_bin_22_GM003262 and YT_bin_22_GM003263)

12. Ketol-acid reductoisomerase (2,3-dihydroxy-3-methylbutanoate), EC 1.1.1.383, 1.1.1.86
   (R)-2,3-Dihydroxy-3-methylbutanoate + NADP+ ⇌ (S)-2-Acetolactate + H+ + NADPH  (cytosol)

13. 3-isopropylmalate dehydrogenase, EC 1.1.1.85
   3-Carboxy-2-hydroxy-4-methylpentanoate + NAD+ → 3-Carboxy-4-methyl-2-oxopentanoate + H+ + NADH  (cytosol)
   Genes: YT_bin_22_GM001963 or YT_bin_22_GM003274

14. 2-Oxo-4-methyl-3-carboxypentanoate decarboxylation, EC 1.1.1.85
   3-Carboxy-4-methyl-2-oxopentanoate + H+ → 4-Methyl-2-oxopentanoate + CO2  (cytosol)
   Genes: YT_bin_22_GM001963 or YT_bin_22_GM003274 (can also be spontaneous)

15. 3-isopropylmalate dehydratase, EC 4.2.1.33
   3-Carboxy-2-hydroxy-4-methylpentanoate ⇌ 2-Isopropylmaleate + H2O  (cytosol)
   Genes: (YT_bin_22_GM001964 and YT_bin_22_GM003268) or (YT_bin_22_GM001967 and YT_bin_22_GM003268) or (YT_bin_22_GM003267 and YT_bin_22_GM003268)

16. L-threonine deaminase, EC 4.3.1.19
   L-Threonine → 2-Oxobutanoate + Ammonium  (cytosol)
   Genes: YT_bin_22_GM001825

Genes: YT_bin_22_GM003262, YT_bin_22_GM003263, YT_bin_22_GM003275, YT_bin_22_GM003685, YT_bin_22_GM003276, YT_bin_22_GM001963, YT_bin_22_GM003274, YT_bin_22_GM001964, YT_bin_22_GM003268, YT_bin_22_GM001967, YT_bin_22_GM003267, YT_bin_22_GM003265, YT_bin_22_GM003269, YT_bin_22_GM001825, YT_bin_22_GM003165